A KEGG organism pathway
Organism: Mycobacterium sp. djl-10 (Prokaryotes > Bacteria > Actinomycetota > Mycobacterium)
Genes are placed on KEGG's reference pathway by orthology. The organism may not use every step.
Only part of this genome's gene assignments is listed here.

## Genes
BCA37_23135: undecaprenyl-phosphate alpha-N-acetylglucosaminyl 1-phosphate transferase [K02851; EC 2.7.8.33, 2.7.8.35]

This pathway is Exopolysaccharide biosynthesis - Mycobacterium sp. djl-10.
KEGG pathway myj00543
Class: Metabolism > Glycan biosynthesis and metabolism

Extracellular polysaccharides or exopolysaccharides (EPS) are diverse macromolecules synthesized by microorganisms and secreted into the surrounding environment. Major parts of biofilms for bacterial communities are formed by exopolysaccharides, such as colonic acid, alginate, Psl polysaccharide, poly-N-acetyl-glucosamine and vibrio polysaccharide. Other examples of EPSs include amylovoran and stewartan in plant-pathogenic bacteria, as well as industrially used xanthan.
